Biosynthesis of various antibiotics - Bordetella holmesii 44057
KEGG pathway bhm00998
Organism: Bordetella holmesii 44057 (Prokaryotes > Bacteria > Betaproteobacteria > Bordetella)
Derived from the reference map by orthology, which does not show that the pathway is active here.
Only part of this genome's gene assignments is listed here.
Class: Metabolism > Biosynthesis of other secondary metabolites

Reactions:
Anthraniloyl-CoA => 2-Methylquinolin-4-ol. Anthraniloyl-CoA + 2 Malonyl-CoA <=> 2-Methylquinolin-4-ol + 3 CO2 + 3 CoA (R12049, EC 2.3.1.-). Catalysed by acyl carrier protein: acpP (D558_2289).
Phosphoenolpyruvate <=> 3-Phosphonopyruvate (R00661, EC 5.4.2.9). Catalysed by phosphoenolpyruvate phosphomutase: D558_3769.
